One subsystem of SRR9275185.asm1 (Gibbons-Lab/2021_microbiome_course_data), a genome-scale metabolic model of an organism or community that the file does not name: 4 reactions and 4 genes.
The model file names no subsystems; reactions are grouped by the subsystem or pathway that their identifiers have in BiGG, VMH, KEGG or MetaCyc, so a group may be only a fragment of its pathway.

1. 2-dehydro-3-deoxy-phosphogluconate aldolase, EC 4.1.3.16, 4.1.3.42
   4 Hydroxy 2 oxoglutarate <=> Glyoxylate + Pyruvate  (cytosol)
   Rhea 18169, 18170; KEGG R00470; MetaNetX MNXR97219

2. Glyoxylate oxidase
   Glyoxylate + H2O + NAD+ => 2 H+ + NADH + Oxalate  (cytosol)
   Genes: k141_39_168 or k141_55_167
   MetaNetX MNXR100304

3. Serine-glyoxilate aminotransferase, EC 2.6.1.45
   Glyoxylate + L-Serine <=> Glycine + Hydroxypyruvate  (cytosol)
   Rhea 19125, 19126; KEGG R00588; MetaNetX MNXR104361

4. (3R)-3-Hydroxybutanoyl-CoA hydro-lyase, EC 4.2.1.55
   (R)-3-Hydroxybutyryl-CoA <=> Crotonoyl-CoA + H2O  (cytosol)
   Genes: k141_37_95 or k141_37_96
   MetaNetX MNXR94890

Genes: k141_39_168, k141_55_167, k141_37_95, k141_37_96

Subsystem: Glyoxylate and dicarboxylate metabolism